Pathway: Metabolic pathways - Momordica charantia (bitter melon) (part 13 of 13)
KEGG pathway mcha01100
Organism: Momordica charantia (bitter melon) (Eukaryotes > Plants > Eudicots > Cucumber family)
Projected from a reference pathway through KEGG orthologs, so not all of it need apply to this organism.

Further reactions:
* GA2 <=> Lactosylceramide. GA2 + H2O <=> Lactosylceramide + N-Acetyl-D-galactosamine (R03492, EC 3.2.1.52). Catalysed by hexosaminidase: HEXO1, HEXO3, HEXO2.
* Guanosine 3'-phosphate <=> Guanosine. Guanosine 3'-phosphate + H2O <=> Guanosine + Orthophosphate (R02148, EC 3.1.3.6). Catalysed by 5'/3'-nucleotidase: 111009400, 111020355.
* trans-3-Chloroacrylic acid <=> trans-3-Chloroallyl aldehyde. trans-3-Chloroallyl aldehyde + H2O <=> trans-3-Chloroacrylic acid + 2 H+ (R05237, EC 1.2.1.3). Catalysed by aldehyde dehydrogenase (NAD+): ALDH3H1, ALDH2B4, ALDH3F1, 111017407, 111025564.
* trans-3-Chloroallyl aldehyde <=> trans-3-Chloro-2-propene-1-ol. trans-3-Chloro-2-propene-1-ol + NAD+ <=> trans-3-Chloroallyl aldehyde + NADH + H+ (R05233, EC 1.1.1.1). Catalysed by alcohol dehydrogenase: 111009049, 111024893; S-(hydroxymethyl)glutathione dehydrogenase / alcohol dehydrogenase: 111014031, 111014078, 111020255, 111020365, HOT5.
* cis-3-Chloroacrylic acid <=> cis-3-Chloroallyl aldehyde. cis-3-Chloroallyl aldehyde + H2O <=> cis-3-Chloroacrylic acid + 2 H+ (R05238, EC 1.2.1.3). Catalysed by aldehyde dehydrogenase (NAD+): ALDH3H1, ALDH2B4, ALDH3F1, 111017407, 111025564.
* cis-3-Chloroallyl aldehyde <=> cis-3-Chloro-2-propene-1-ol. cis-3-Chloro-2-propene-1-ol + NAD+ <=> cis-3-Chloroallyl aldehyde + NADH + H+ (R05234, EC 1.1.1.1). Catalysed by alcohol dehydrogenase: 111009049, 111024893; S-(hydroxymethyl)glutathione dehydrogenase / alcohol dehydrogenase: 111014031, 111014078, 111020255, 111020365, HOT5.
* Chloroacetic acid <=> Chloroacetaldehyde. Chloroacetaldehyde + NAD+ + H2O <=> Chloroacetic acid + NADH + H+ (R05286, EC 1.2.1.3). Catalysed by aldehyde dehydrogenase (NAD+): ALDH3H1, ALDH2B4, ALDH3F1, 111017407, 111025564.
* 1-Phosphatidyl-1D-myo-inositol 3,5-bisphosphate <=> 1-Phosphatidyl-1D-myo-inositol 3-phosphate. ATP + 1-Phosphatidyl-1D-myo-inositol 3-phosphate <=> ADP + 1-Phosphatidyl-1D-myo-inositol 3,5-bisphosphate (R05802, EC 2.7.1.150). Catalysed by 1-phosphatidylinositol-3-phosphate 5-kinase: FAB1B (111018061), FAB1C (111022505), FAB1D (111023242), 111024654.
* L-Allothreonine <=> Glycine. L-Allothreonine <=> Glycine + Acetaldehyde (R06171, EC 4.1.2.48). Catalysed by threonine aldolase: 111012941, 111024142.
* 1-(1-Alkenyl)-sn-glycero-3-phosphoethanolamine <=> O-1-Alk-1-enyl-2-acyl-sn-glycero-3-phosphoethanolamine. O-1-Alk-1-enyl-2-acyl-sn-glycero-3-phosphoethanolamine + H2O <=> 1-(1-Alkenyl)-sn-glycero-3-phosphoethanolamine + Carboxylate (R07379, EC 3.1.1.4). Catalysed by secretory phospholipase A2: PLA2-ALPHA; TAG lipase / steryl ester hydrolase / phospholipase A2 / LPA acyltransferase: 111021312.
* Teasterone <=> Cathasterone. Cathasterone + Oxygen + Reduced acceptor <=> Teasterone + H2O + Acceptor (R07431, EC 1.14.-.-). Catalysed by 3-epi-6-deoxocathasterone 23-monooxygenase: ROT3; 3-epi-6-deoxocathasterone 23-monooxygenase: 111016959.
* Cathasterone <=> 6-Oxocampestanol. 6-Oxocampestanol + Oxygen + NADPH <=> Cathasterone + NADP+ + H2O (R07430, EC 1.14.13.-). Catalysed by steroid 22S-hydroxylase: DWF4.
* Campestanol <=> 6-Deoxocathasterone. Campestanol + Oxygen + [Reduced NADPH---hemoprotein reductase] <=> 6-Deoxocathasterone + [Oxidized NADPH---hemoprotein reductase] + H2O (R07454, EC 1.14.14.178). Catalysed by steroid 22S-hydroxylase: DWF4; steroid 22S-hydroxylase: CYP724A1.
* Typhasterol <=> Castasterone. Typhasterol + NADPH + H+ + Oxygen <=> Castasterone + NADP+ + H2O (R07470, EC 1.14.-.-). Catalysed by typhasterol/6-deoxotyphasterol 2alpha-hydroxylase: 111018796, 111020252.
* Abscisic acid glucose ester <=> Abscisate. Abscisate + UDP-glucose <=> Abscisic acid glucose ester + UDP (R07575, EC 2.4.1.263). Catalysed by abscisate beta-glucosyltransferase: 111017237.
* 9-cis-Retinol <=> 9-cis-Retinal. 9-cis-Retinol + NADP+ <=> 9-cis-Retinal + NADPH + H+ (R08383, EC 1.1.1.-). Catalysed by dehydrogenase/reductase SDR family member 4: IBR1; retinol dehydrogenase 12: 111014975.
* N-Acetyl-D-galactosamine <=> N-Acetyl-alpha-D-galactosamine 1-phosphate. N-Acetyl-D-galactosamine + ATP <=> N-Acetyl-alpha-D-galactosamine 1-phosphate + ADP (R08967, EC 2.7.1.157). Catalysed by N-acetylgalactosamine kinase: GALK (111009231).
* 7(1)-Hydroxychlorophyll a <=> Chlorophyll b. 7(1)-Hydroxychlorophyll a + NAD+ <=> Chlorophyll b + NADH + H+ (R09069, EC 1.1.1.294). Catalysed by chlorophyll(ide) b reductase: NOL, NYC1.
* Chlorophyll b <=> Chlorophyllide b. Chlorophyllide b + Phytyl diphosphate <=> Chlorophyll b + Diphosphate (R09067, EC 2.5.1.62). Catalysed by chlorophyll/bacteriochlorophyll a synthase: G4.
* Chlorophyll b <=> Chlorophyllide b. Chlorophyll b + H2O <=> Chlorophyllide b + Phytol (R09068, EC 3.1.1.14). Catalysed by chlorophyllase: 111009609, 111009779.
* 7(1)-Hydroxychlorophyll a <=> Chlorophyll b. 7(1)-Hydroxychlorophyll a + NADP+ <=> Chlorophyll b + NADPH + H+ (R09070, EC 1.1.1.294). Catalysed by chlorophyll(ide) b reductase: NOL, NYC1.
* 7(1)-Hydroxychlorophyll a <=> Chlorophyll a. 7(1)-Hydroxychlorophyll a + 2 Reduced ferredoxin + 2 H+ <=> Chlorophyll a + 2 Oxidized ferredoxin + H2O (R09071, EC 1.17.7.2). Catalysed by 7-hydroxymethyl chlorophyll a reductase: HCAR (111024578).
* Links Long-chain acyl-CoA and CoA. Long-chain acyl-CoA + H2O <=> Long-chain fatty acid + CoA (R09450, EC 3.1.2.2). Catalysed by acyl-coenzyme A thioesterase 1/2/4: 111016341.
* Leukotriene C4 <=> Leukotriene D4. Leukotriene C4 + H2O <=> Leukotriene D4 + L-Glutamate (R09875, EC 3.4.19.14). Catalysed by gamma-glutamyltranspeptidase / glutathione hydrolase / leukotriene-C4 hydrolase: GGT1, 111021933.
* Linamarin <=> Acetone cyanohydrin. Linamarin + H2O <=> Acetone cyanohydrin + beta-D-Glucose (R10040, EC 3.2.1.21). Catalysed by beta-glucosidase: BGLU40, BGLU41, BGLU42, 111021432; beta-glucosidase: 111007174, 111015489, 111018764, 111018940, 111018941, 111018971, 111022482, 111022483, 111022484; beta-glucosidase: 111008900, 111010344, 111010739, 111012798.
* Very-long-chain (3R)-3-hydroxyacyl-CoA <=> Very-long-chain 3-oxoacyl-CoA. Very-long-chain (3R)-3-hydroxyacyl-CoA + NADP+ <=> Very-long-chain 3-oxoacyl-CoA + NADPH + H+ (R10826, EC 1.1.1.330). Catalysed by 17beta-estradiol 17-dehydrogenase / very-long-chain 3-oxoacyl-CoA reductase: KCR1, KCR2.
* Very-long-chain (3R)-3-hydroxyacyl-CoA <=> Very-long-chain trans-2,3-dehydroacyl-CoA. Very-long-chain (3R)-3-hydroxyacyl-CoA <=> Very-long-chain trans-2,3-dehydroacyl-CoA + H2O (R10827, EC 4.2.1.134). Catalysed by very-long-chain (3R)-3-hydroxyacyl-CoA dehydratase: PAS2 (111008101), 111017094.
* 1-Phosphatidyl-1D-myo-inositol 3,5-bisphosphate <=> 1-Phosphatidyl-1D-myo-inositol 5-phosphate. 1-Phosphatidyl-1D-myo-inositol 3,5-bisphosphate + H2O <=> 1-Phosphatidyl-1D-myo-inositol 5-phosphate + Orthophosphate (R10928, EC 3.1.3.95). Catalysed by myotubularin-related protein 1/2: MTM2 (111006307).
* (S)-2-Aminobutanoate <=> 2-Oxobutanoate. (S)-2-Aminobutanoate + 2-Oxoglutarate <=> 2-Oxobutanoate + L-Glutamate (R10991, EC 2.6.1.42). Catalysed by branched-chain amino acid aminotransferase: 111005073, 111005883.
* (S)-2-Aminobutanoate <=> 2-Oxobutanoate. L-Alanine + 2-Oxobutanoate <=> Pyruvate + (S)-2-Aminobutanoate (R10992, EC 2.6.1.44). Catalysed by alanine-glyoxylate transaminase / (R)-3-amino-2-methylpropionate-pyruvate transaminase: AGT2, 111013828, 111024026.
* (S)-2-Aminobutanoate <=> gamma-L-Glutamyl-L-2-aminobutyrate. ATP + L-Glutamate + (S)-2-Aminobutanoate <=> ADP + Orthophosphate + gamma-L-Glutamyl-L-2-aminobutyrate (R10993, EC 6.3.2.2). Catalysed by glutamate---cysteine ligase: GSH1.
* gamma-L-Glutamyl-L-2-aminobutyrate <=> Ophthalmate. ATP + gamma-L-Glutamyl-L-2-aminobutyrate + Glycine <=> ADP + Orthophosphate + Ophthalmate (R10994, EC 6.3.2.3). Catalysed by glutathione synthase: GSH2.
* 1-Phosphatidyl-1D-myo-inositol 3,5-bisphosphate <=> 1-Phosphatidyl-1D-myo-inositol 3-phosphate. 1-Phosphatidyl-1D-myo-inositol 3,5-bisphosphate + H2O <=> 1-Phosphatidyl-1D-myo-inositol 3-phosphate + Orthophosphate (R12124, EC 3.1.3.-). Catalysed by phosphatidylinositol 3,5-bisphosphate 5-phosphatase: 111015734, 111015755, 111017054, ATSAC1 (111020157).
* Polyprenol <=> Dolichol. Dolichol + NADP+ <=> Polyprenol + NADPH + H+ (R12299, EC 1.3.1.94). Catalysed by 3-oxo-5-alpha-steroid 4-dehydrogenase 3 / polyprenol reductase: 111007527.
* Dolichol <=> Dolichyl phosphate. CTP + Dolichol <=> CDP + Dolichyl phosphate (R01018, EC 2.7.1.108). Catalysed by dolichol kinase: 111020455.
* Dolichal <=> ditrans,polycis-Polyprenal. Dolichal + NADP+ <=> ditrans,polycis-Polyprenal + NADPH + H+ (R13444, EC 1.3.1.94). Catalysed by 3-oxo-5-alpha-steroid 4-dehydrogenase 3 / polyprenol reductase: 111007527.
* C22972 <=> C22966 + Hexadecanoic acid. C22972 + H2O <=> C22966 + Hexadecanoic acid (R12687, EC 3.-.-.-). Catalysed by GPI inositol-deacylase: 111019107.
* C22966 <=> C22967. C22966 + H2O <=> C22967 + Unsaturated fatty acid (R13395, EC 3.1.1.-). Catalysed by post-GPI attachment to proteins factor 3: 111011474, 111018105.
* Daidzin <=> Daidzein. Daidzin + H2O <=> Daidzein + beta-D-Glucose (R13051, EC 3.2.1.21). Catalysed by beta-glucosidase: 111007174, 111015489, 111018764, 111018940, 111018941, 111018971, 111022482, 111022483, 111022484; beta-glucosidase: 111008900, 111010344, 111010739, 111012798.
* Acyl-[acyl-carrier protein] + Malonyl-[acyl-carrier protein] <=> 3-Oxoacyl-[acyl-carrier protein] + CO2 + Acyl-carrier protein (R02768, EC 2.3.1.179). Catalysed by 3-oxoacyl-[acyl-carrier-protein] synthase II: KASI, 111016524, 111018117, 111021861.

Other genes on the map:
* 111011857: cytochrome b-c1 complex subunit Rieske-4, mitochondrial-like [K00411; EC 7.1.1.8]
* 111011937: cytochrome b-c1 complex subunit Rieske-4, mitochondrial-like [K00411; EC 7.1.1.8]
* 111008263: cytochrome c1-2, heme protein, mitochondrial [K00413]
* 111017759: cytochrome b-c1 complex subunit 6 [K00416]
* 111005595: cytochrome b-c1 complex subunit 7-2 [K00417]
* 111005248: cytochrome b-c1 complex subunit 9-like [K00419]
* 111005324: cytochrome b-c1 complex subunit 9-like [K00419]
* 111014251: cytochrome b-c1 complex subunit 9-like [K00419]
* 111005040: plasma membrane ATPase 4-like [K01535; EC 7.1.2.1]
* 111005851: plasma membrane ATPase 4-like [K01535; EC 7.1.2.1]
* 111006333: plasma membrane ATPase 3-like isoform X1 [K01535; EC 7.1.2.1]
* 111007151: ATPase 11, plasma membrane-type-like isoform X1 [K01535; EC 7.1.2.1]
* 111007272: ATPase 8, plasma membrane-type-like [K01535; EC 7.1.2.1]
* 111007403: plasma membrane ATPase 4-like [K01535; EC 7.1.2.1]
* HA11 (111008708): ATPase 11, plasma membrane-type [K01535; EC 7.1.2.1]
* 111013016: ATPase 8, plasma membrane-type isoform X1 [K01535; EC 7.1.2.1]
* 111020826: plasma membrane ATPase 4 [K01535; EC 7.1.2.1]
* 111020931: ATPase 9, plasma membrane-type [K01535; EC 7.1.2.1]
* atpI (36165207): ATP synthase CF0 [K02108]
* PDE334 (111004643): ATP synthase subunit b', chloroplastic [K02109]
* atpF (36165205): ATP synthase CF0 [K02109]
* atpH (36165206): ATP synthase CF0 [K02110]
* atpA (36165204): ATP synthase CF1 alpha subunit [K02111; EC 7.1.2.2, 7.2.2.1]
* atpB (36165239): ATP synthase CF1 beta subunit [K02112; EC 7.1.2.2, 7.2.2.1]
* 111016400: ATP synthase delta chain, chloroplastic [K02113]
* atpE (36165238): ATP synthase CF1 epsilon subunit [K02114]
* 111010801: ATP synthase gamma chain, chloroplastic [K02115]
* 111012373: ATP synthase gamma chain, chloroplastic-like [K02115]
* 111018677: ATP synthase subunit beta, mitochondrial [K02133; EC 7.1.2.2]
* 111020045: ATP synthase subunit beta, mitochondrial-like [K02133; EC 7.1.2.2]
* 111016094: ATP synthase subunit delta', mitochondrial [K02134]
* 111016259: ATP synthase subunit epsilon, mitochondrial [K02135]
* ATP3 (111009014): ATP synthase subunit gamma, mitochondrial [K02136]
* 111017302: ATP synthase subunit O, mitochondrial-like isoform X1 [K02137]
* 111020274: ATP synthase subunit O, mitochondrial-like [K02137]
* ATPQ (111010189): ATP synthase subunit d, mitochondrial [K02138]
* 111021925: uncharacterized protein LOC111021925 [K02140]
* 111025660: uncharacterized protein LOC111025660 [K02140]
* 111005352: V-type proton ATPase subunit H [K02144]
* 111016598: V-type proton ATPase catalytic subunit [K02145; EC 7.1.2.2]
* 111018370: V-type proton ATPase subunit d2 [K02146]
* VAB2 (111007788): V-type proton ATPase subunit [K02147]
* DET3 (111011863): V-type proton ATPase subunit [K02148]
* 111016833: V-type proton ATPase subunit [K02149]
* TUF (111023388): V-type proton ATPase subunit E-like [K02150]
* 111018975: V-type proton ATPase subunit F [K02151]
* 111005091: V-type proton ATPase subunit G3 [K02152]
* 111010390: V-type proton ATPase subunit e1 [K02153]
* VHA-A2 (111007661): V-type proton ATPase subunit a3 [K02154]
* 111014074: V-type proton ATPase subunit a2-like [K02154]
* VHA-A1 (111015475): V-type proton ATPase subunit a1 [K02154]
* 111011099: V-type proton ATPase 16 kDa proteolipid subunit [K02155]
* 111014052: V-type proton ATPase 16 kDa proteolipid subunit [K02155]
* 111014081: V-type proton ATPase 16 kDa proteolipid subunit-like [K02155]
* 111008471: cytochrome c oxidase assembly protein COX11, mitochondrial [K02258]
* 111012862: cytochrome c oxidase copper chaperone 1-like [K02260]
* 111018435: uncharacterized protein LOC111018435 [K02261]
* 111021105: cytochrome c oxidase subunit 5b-2, mitochondrial-like [K02265]
* 111021124: cytochrome c oxidase subunit 5b-2, mitochondrial-like [K02265]
* 111008246: cytochrome c oxidase subunit 6a, mitochondrial [K02266]
* 111004921: cytochrome c oxidase subunit 6b-1-like [K02267]
* 111020894: cytochrome c oxidase subunit 6b-2 [K02267]
* petA (36165245): cytochrome f [K02634]
* 111023434: LOW QUALITY PROTEIN: uncharacterized protein LOC111023434 [K02635]
* petB (36165263): cytochrome b6 [K02635]
* petD (36165264): cytochrome b6/f complex subunit IV [K02637]
* 111009044: plastocyanin [K02638]
* 111006691: ferredoxin, root R-B2-like [K02639]
* 111008270: ferredoxin-like [K02639]
* 111008271: ferredoxin-2-like [K02639]
* 111008273: ferredoxin [K02639]
* FDC1 (111009341): uncharacterized protein LOC111009341 [K02639]
* FD3 (111012698): ferredoxin, root R-B2 [K02639]
* FDC2 (111022934): uncharacterized protein LOC111022934 [K02639]
* petG (36165251): cytochrome b6/f complex subunit V [K02640]
* FNR1 (111014920): ferredoxin--NADP reductase, leaf isozyme, chloroplastic [K02641; EC 1.18.1.2]
* RFNR2 (111015760): ferredoxin--NADP reductase, root isozyme, chloroplastic [K02641; EC 1.18.1.2]
* 111009152: photosystem I reaction center subunit II, chloroplastic [K02692]
* 111014100: photosystem I reaction center subunit IV, chloroplastic-like [K02693]
* PSAF (111012545): photosystem I reaction center subunit III, chloroplastic [K02694]
* 111021119: photosystem I reaction center subunit VI, chloroplastic-like [K02695]
* psaI (36165241): photosystem I subunit VIII [K02696]
* psaJ (36165321): photosystem I subunit IX [K02697]
* PSAK (111015785): photosystem I reaction center subunit psaK, chloroplastic [K02698]
* PSAL (111018169): photosystem I reaction center subunit XI, chloroplastic [K02699]
* PSAN (111005283): photosystem I reaction center subunit N, chloroplastic isoform X1 [K02701]
* psbB (36165259): photosystem II 47 kDa protein [K02704]
* 111021989: LOW QUALITY PROTEIN: uncharacterized protein LOC111021989 [K02705]
* psbC (36165220): photosystem II 44 kDa protein [K02705]
* psbE (36165249): photosystem II protein V [K02707]
* psbF (36165248): photosystem II protein VI [K02708]
* psbH (36165262): photosystem II protein H [K02709]
* psbI (36165200): photosystem II protein I [K02710]
* psbJ (36165246): photosystem II protein J [K02711]
* psbK (36165199): photosystem II protein K [K02712]
* psbL (36165247): photosystem II protein L [K02713]
* psbM (36165214): photosystem II protein M [K02714]
* 111005909: oxygen-evolving enhancer protein 1, chloroplastic [K02716]
* PPL1 (111006749): psbP-like protein 1, chloroplastic [K02717]
* 111008203: oxygen-evolving enhancer protein 2, chloroplastic [K02717]
* psbT (36165260): photosystem II protein T [K02718]
* 111013009: photosystem II reaction center W protein, chloroplastic-like [K02721]
* PSBW (111022836): photosystem II reaction center W protein, chloroplastic [K02721]
* PSBY (111004808): photosystem II core complex proteins psbY, chloroplastic [K02723]
* 111019683: photosystem II core complex proteins psbY, chloroplastic-like [K02723]
* psbZ (36165222): photosystem II protein Z [K02724]
* PSBR (111008214): photosystem II 10 kDa polypeptide, chloroplastic [K03541]
* NPQ4 (111011790): photosystem II 22 kDa protein, chloroplastic [K03542]
* 111004902: V-type proton ATPase subunit c''1 [K03661]
* 111005387: V-type proton ATPase subunit c''2-like [K03661]
* petN (36165213): cytochrome b6/f complex subunit VIII [K03689]
* NDB3 (111010919): external alternative NAD(P)H-ubiquinone oxidoreductase B3, mitochondrial [K03885; EC 1.6.5.9]
* 111011195: external alternative NAD(P)H-ubiquinone oxidoreductase B2, mitochondrial-like isoform X1 [K03885; EC 1.6.5.9]
* 111012274: internal alternative NAD(P)H-ubiquinone oxidoreductase A2, mitochondrial-like [K03885; EC 1.6.5.9]
* NDB1 (111016845): external alternative NAD(P)H-ubiquinone oxidoreductase B1, mitochondrial isoform X1 [K03885; EC 1.6.5.9]
* 111017079: internal alternative NAD(P)H-ubiquinone oxidoreductase A1, mitochondrial-like [K03885; EC 1.6.5.9]
* 111004639: NADH dehydrogenase [ubiquinone] iron-sulfur protein 4, mitochondrial-like [K03937]
* FRO1 (111005430): NADH dehydrogenase [ubiquinone] iron-sulfur protein 4, mitochondrial [K03937]
* 111022414: NADH dehydrogenase [ubiquinone] iron-sulfur protein 5-B-like [K03938]
* 111017141: NADH dehydrogenase [ubiquinone] iron-sulfur protein 6, mitochondrial [K03939]
* 111023187: NADH dehydrogenase [ubiquinone] 1 alpha subcomplex subunit 1 [K03945]
* 111020121: NADH dehydrogenase [ubiquinone] 1 alpha subcomplex subunit 2 [K03946]
* 111011683: probable NADH dehydrogenase [ubiquinone] 1 alpha subcomplex subunit 5, mitochondrial [K03949]
* 111010212: NADH dehydrogenase [ubiquinone] 1 alpha subcomplex subunit 6 [K03950]
* 111009549: NADH dehydrogenase [ubiquinone] 1 alpha subcomplex subunit 8-B [K03952]
* 111024199: NADH dehydrogenase [ubiquinone] 1 alpha subcomplex subunit 9, mitochondrial [K03953]
* MTACP3 (111012616): acyl carrier protein 3, mitochondrial isoform X1 [K03955]
* MTACP-1 (111016005): acyl carrier protein 1, mitochondrial [K03955]
* MTACP2 (111023875): acyl carrier protein 2, mitochondrial [K03955]
* 111025235: NADH dehydrogenase [ubiquinone] 1 beta subcomplex subunit 7 [K03963]
* CIB22 (111015377): NADH dehydrogenase [ubiquinone] 1 beta subcomplex subunit 9 [K03965]
* 111008891: NADH dehydrogenase [ubiquinone] 1 beta subcomplex subunit 10-B [K03966]
* 111006214: LOW QUALITY PROTEIN: glycosylphosphatidylinositol anchor attachment 1 protein-like [K05289]
* 111013966: LOW QUALITY PROTEIN: glycosylphosphatidylinositol anchor attachment 1 protein-like [K05289]
* 111024963: putative GPI-anchor transamidase isoform X1 [K05290]
* 111017268: GPI transamidase component PIG-S [K05291]
* 111019616: GPI transamidase component PIG-T [K05292]
* 111025904: phosphatidylinositol glycan anchor biosynthesis class U protein-like isoform X1 [K05293]
* 111024436: cytochrome c [K08738]
* PNSL3 (111010414): photosynthetic NDH subunit of lumenal location 3, chloroplastic [K08901]
* 111010765: oxygen-evolving enhancer protein 3, chloroplastic-like [K08901]
* PNSL2 (111014193): photosynthetic NDH subunit of lumenal location 2, chloroplastic [K08901]
* PSB28 (111024184): photosystem II reaction center Psb28 protein [K08903]
* PSAG (111025327): photosystem I reaction center subunit V, chloroplastic [K08905]
* CYTC6A (111015832): cytochrome c6, chloroplastic [K08906]
* LHCA1 (111006054): chlorophyll a-b binding protein 6A, chloroplastic [K08907]
* LHCA6 (111016538): photosystem I chlorophyll a/b-binding protein 6, chloroplastic [K08908]
* LHCA2 (111019680): chlorophyll a-b binding protein 7, chloroplastic [K08908]
* LHCA3 (111020769): photosystem I chlorophyll a/b-binding protein 3-1, chloroplastic [K08909]
* LHCA4 (111006907): chlorophyll a-b binding protein P4, chloroplastic [K08910]
* 111008702: chlorophyll a-b binding protein P4, chloroplastic-like [K08910]
* LHCA5 (111013928): photosystem I chlorophyll a/b-binding protein 5, chloroplastic isoform X1 [K08911]
* 111010725: chlorophyll a-b binding protein 3, chloroplastic-like [K08912]
* 111010905: chlorophyll a-b binding protein of LHCII type 1-like [K08912]
* 111012353: chlorophyll a-b binding protein of LHCII type 1-like [K08912]
* 111012357: chlorophyll a-b binding protein of LHCII type 1-like [K08912]
* 111025509: chlorophyll a-b binding protein of LHCII type 1 [K08912]
* 111007803: chlorophyll a-b binding protein 151, chloroplastic [K08913]
* LHCB3 (111012787): chlorophyll a-b binding protein 13, chloroplastic [K08914]
* LHCB4.1 (111019415): chlorophyll a-b binding protein CP29.1, chloroplastic [K08915]
* LHCB5 (111022982): chlorophyll a-b binding protein CP26, chloroplastic [K08916]
* LHCB6 (111012163): chlorophyll a-b binding protein CP24 10A, chloroplastic [K08917]
* FAD2 (111024845): delta(12)-fatty-acid desaturase FAD2 [K10256; EC 1.14.19.6, 1.14.19.22]
* 111026004: probable NADH dehydrogenase [ubiquinone] 1 alpha subcomplex subunit 12 [K11352]
* MEE4 (111009806): NADH dehydrogenase [ubiquinone] 1 alpha subcomplex subunit 13-B [K11353]
* 111012208: chlorophyll a-b binding protein 7, chloroplastic [K14172]
* PSAO (111012668): photosystem I subunit O [K14332]
* FUT13 (111006550): alpha-(1,4)-fucosyltransferase [K14412; EC 2.4.1.65]
* GALT1 (111019141): beta-1,3-galactosyltransferase GALT1 [K14413; EC 2.4.1.-]
* 111013248: isoprenylcysteine alpha-carbonyl methylesterase ICME isoform X1 [K15889; EC 3.1.1.-]
* ICME-LIKE1 (111017560): isoprenylcysteine alpha-carbonyl methylesterase ICME-like isoform X1 [K15889; EC 3.1.1.-]
* 111025419: probable isoprenylcysteine alpha-carbonyl methylesterase ICMEL1 [K15889; EC 3.1.1.-]
* 111024641: putative membrane-bound O-acyltransferase C24H6.01c isoform X1 [K25162]

Modules complete in this genome:
* Lysine biosynthesis, DAP aminotransferase pathway, aspartate => lysine (M00527)
* Tocopherol/tocotorienol biosynthesis, homogentisate + phytyl/geranylgeranyl-PP => tocopherol/tocotorienol (M00112)
* Jasmonic acid biosynthesis (M00113)
* Valine/isoleucine biosynthesis, pyruvate => valine / 2-oxobutanoate => isoleucine (M00019)
* Serine biosynthesis, glycerate-3P => serine (M00020)
* Cysteine biosynthesis, serine => cysteine (M00021)
* Shikimate pathway, phosphoenolpyruvate + erythrose-4P => chorismate (M00022)
* Tryptophan biosynthesis, chorismate => tryptophan (M00023)
* GABA (gamma-Aminobutyrate) shunt (M00027)
* Riboflavin biosynthesis, plants and bacteria, GTP => riboflavin/FMN/FAD (M00125)
* Tetrahydrofolate biosynthesis, GTP => THF (M00126)
* Ethylene biosynthesis, methionine => ethylene (M00368)
* C10-C20 isoprenoid biosynthesis, bacteria (M00364)
* C10-C20 isoprenoid biosynthesis, plants (M00366)
* Histidine biosynthesis, PRPP => histidine (M00026)
* Ornithine biosynthesis, glutamate => ornithine (M00028)
* Pyrimidine degradation, uracil => beta-alanine, thymine => 3-aminoisobutanoate (M00046)
* De novo purine biosynthesis, PRPP + glutamine => IMP (M00048)
* Adenine ribonucleotide biosynthesis, IMP => ADP,ATP (M00049)
* Guanine ribonucleotide biosynthesis, IMP => GDP,GTP (M00050)
* Pyrimidine ribonucleotide biosynthesis, UMP => UDP/UTP,CDP/CTP (M00052)
* Inositol phosphate metabolism, Ins(1,3,4)P3 => phytate (M00132)
* Polyamine biosynthesis, arginine => ornithine => putrescine (M00134)
* Deoxyribonucleotide biosynthesis, ADP/GDP/CDP/UDP => dATP/dGTP/dCTP/dUTP (M00053)
* Methionine salvage pathway (M00034)
* Leucine degradation, leucine => acetoacetate + acetyl-CoA (M00036)
* Tyrosine biosynthesis, chorismate => arogenate => tyrosine (M00040)
* beta-Oxidation, acyl-CoA synthesis (M00086)
* Flavanone biosynthesis, phenylalanine => naringenin (M00137)
* N-glycan precursor biosynthesis (M00055)
* Tyrosine degradation, tyrosine => homogentisate (M00044)
* Castasterone biosynthesis, plants, campesterol => castasterone (M00371)
* NAD(P)H:quinone oxidoreductase, chloroplasts and cyanobacteria (M00145)
* Citrate cycle, first carbon oxidation, oxaloacetate => 2-oxoglutarate (M00010)
* Glycolysis, core module involving three-carbon compounds (M00002)
* Gluconeogenesis, oxaloacetate => fructose-6P (M00003)
* Pentose phosphate pathway (Pentose phosphate cycle) (M00004)
* PRPP biosynthesis, ribose-5P => PRPP (M00005)
* Pentose phosphate pathway, oxidative phase, glucose-6P => ribulose-5P (M00006)
* Glycolysis (Embden-Meyerhof pathway), glucose => pyruvate (M00001)
* Abscisic acid biosynthesis, plants, 9'-cis-neoxanthin/9-cis-violaxanthin => abscisic acid (M00372)
* Ascorbate biosynthesis, plants, fructose-6P => ascorbate (M00114)
* NAD biosynthesis, aspartate => quinolinate => NAD (M00115)
* Glutathione biosynthesis, glutamate => glutathione (M00118)
* Fatty acid elongation in endoplasmic reticulum (M00415)
* Pentose phosphate pathway, non-oxidative phase, fructose-6P => ribose-5P (M00007)
* Proline biosynthesis, glutamate => proline (M00015)
* Methionine biosynthesis, aspartate => homoserine => methionine (M00017)
* Threonine biosynthesis, aspartate => homoserine => threonine (M00018)
* Heme biosynthesis, plants and bacteria, glutamate => heme (M00121)
* Biotin biosynthesis, pimeloyl-ACP/CoA => biotin (M00123)
* C5 isoprenoid biosynthesis, mevalonate pathway (M00095)
* C5 isoprenoid biosynthesis, non-mevalonate pathway (M00096)
* Lycopene biosynthesis, geranylgeranyl-PP => lycopene (M00097)
* Acylglycerol degradation (M00098)
* Sphingosine biosynthesis (M00099)
* Sphingosine degradation (M00100)
* C4-dicarboxylic acid cycle, phosphoenolpyruvate carboxykinase type (M00170)
* C4-dicarboxylic acid cycle, NAD - malic enzyme type (M00171)
* C4-dicarboxylic acid cycle, NADP - malic enzyme type (M00172)
* UDP-Glc biosynthesis, Glc => UDP-Glc (M00549)
* Betaine biosynthesis, choline => betaine (M00555)
* Glycine cleavage system (M00621)
* Assimilatory nitrate reduction, nitrate => ammonia (M00531)
* Photorespiration (M00532)
* N-glycosylation by oligosaccharyltransferase (M00072)
* N-glycan precursor trimming (M00073)
* Isoleucine biosynthesis, threonine => 2-oxobutanoate => isoleucine (M00570)
* F-type ATPase, prokaryotes and chloroplasts (M00157)
* Pectin degradation (M00081)
* Fatty acid biosynthesis, initiation (M00082)
* Fatty acid biosynthesis, elongation (M00083)
* Photosystem II (M00161)
* CAM (Crassulacean acid metabolism), dark (M00168)
* Pyruvate oxidation, pyruvate => acetyl-CoA (M00307)
* beta-Oxidation (M00087)
* Triacylglycerol biosynthesis (M00089)
* Phosphatidylethanolamine (PE) biosynthesis, ethanolamine => PE (M00092)
* Ceramide biosynthesis (M00094)
* Photosystem I (M00163)
* Reductive pentose phosphate cycle (Calvin cycle) (M00165)
* CAM (Crassulacean acid metabolism), light (M00169)
* Arginine biosynthesis, ornithine => arginine (M00844)
* Glycogen biosynthesis, glucose-1P => glycogen/starch (M00854)
* Lipoic acid biosynthesis, plants and bacteria, octanoyl-ACP => dihydrolipoyl-E2/H (M00881)
* Lipoic acid biosynthesis, eukaryotes, octanoyl-ACP => dihydrolipoyl-H (M00882)
* Molybdenum cofactor biosynthesis, GTP => molybdenum cofactor (M00880)
* UDP-GlcNAc biosynthesis, eukaryotes, Fru-6P => UDP-GlcNAc (M00892)
* Phenylalanine biosynthesis, chorismate => arogenate => phenylalanine (M00910)
* Pyrimidine deoxyribonucleotide biosynthesis, UDP => dTTP (M00938)
* Gibberellin A12 biosynthesis, plants, GAPP => GA12 (M00927)
* Proline degradation, proline => glutamate (M00970)
* Proline metabolism (M00972)
* Phytosterol biosynthesis, squalene 2,3-epoxide => campesterol/sitosterol (M00917)
* Phylloquinone biosynthesis, chorismate (+ phytyl-PP) => phylloquinol (M00932)
* Plastoquinone biosynthesis, homogentisate + solanesyl-PP => plastoquinol (M00933)
* Pyridoxal phosphate biosynthesis, R5P + glyceraldehyde-3P + glutamine => pyridoxal-P (M00916)
* Thiamine salvage pathway, HMP/HET => TMP (M00899)
* Gibberellin A4/A1 biosynthesis, plants, GA12/GA53 => GA4/GA1 (M00928)
* UDP-L-Ara biosynthesis, L-Ala => UDP-L-Ala (M00998)
* GDP-L-Fuc biosynthesis, GDP-Man => GDP-L-Fuc (M01016)
* UDP-Xyl/L-Ara biosynthesis, UDP-Glc => UDP-Xyl => UDP-L-Ala (M00997)
* Lutein biosynthesis, plants, lycopene => lutein (M01040)
* UDP-GlcA/GalA biosynthesis, UDP-Glc => UDP-GlcA => UDP-GalA (M00999)
* Sulfoquinovosyldiacylglycerol (SQDG) biosynthesis, glucose-1P => SQDG (M01048)
* UDP-L-Rha biosynthesis, UDP-Glc => UDP-L-Rha (M01021)
* UDP-GlcA biosynthesis, myo-inositol => GlcA => UDP-GlcA (M00994)
* Xanthophyll cycle (M01046)
* UDP-GlcNAc biosynthesis, GlcNAc => UDP-GlcNAc (M01003)
* GDP-Man biosynthesis, Man => GDP-Man (M01015)
* Assimilatory sulfate reduction, plants, sulfate => H2S (M00987)
* Zeaxanthin biosynthesis, lycopene => beta-carotene => zeaxanthin (M01045)
* GDP-L-Fuc biosynthesis, L-Fuc => GDP-L-Fuc (M01001)
* GDP-Man biosynthesis, Fru-6P => GDP-Man (M01000)

Related pathways:
* Glycolysis / Gluconeogenesis; Citrate cycle (TCA cycle); Pentose phosphate pathway; Pentose and glucuronate interconversions; Fructose and mannose metabolism; Galactose metabolism; Ascorbate and aldarate metabolism; Fatty acid biosynthesis; Fatty acid elongation; Fatty acid degradation; Cutin, suberine and wax biosynthesis; Steroid biosynthesis; Ubiquinone and other terpenoid-quinone biosynthesis; Oxidative phosphorylation; Photosynthesis; Photosynthesis - antenna proteins; Arginine biosynthesis; Purine metabolism; Caffeine metabolism; Pyrimidine metabolism; Alanine, aspartate and glutamate metabolism; Glycine, serine and threonine metabolism; Monobactam biosynthesis; Cysteine and methionine metabolism; Valine, leucine and isoleucine degradation; Valine, leucine and isoleucine biosynthesis; Lysine biosynthesis; Lysine degradation; Arginine and proline metabolism; Histidine metabolism; Tyrosine metabolism; Phenylalanine metabolism; Tryptophan metabolism; Phenylalanine, tyrosine and tryptophan biosynthesis; beta-Alanine metabolism; Taurine and hypotaurine metabolism; Phosphonate and phosphinate metabolism; Selenocompound metabolism; Cyanoamino acid metabolism; D-Amino acid metabolism; Glutathione metabolism; Starch and sucrose metabolism; N-Glycan biosynthesis; Other glycan degradation; Various types of N-glycan biosynthesis; Other types of O-glycan biosynthesis; Amino sugar and nucleotide sugar metabolism; Glycosaminoglycan degradation; Exopolysaccharide biosynthesis; Glycerolipid metabolism; Inositol phosphate metabolism; Glycosylphosphatidylinositol (GPI)-anchor biosynthesis; Glycerophospholipid metabolism; Ether lipid metabolism; Arachidonic acid metabolism; Linoleic acid metabolism; alpha-Linolenic acid metabolism; Sphingolipid metabolism; Glycosphingolipid biosynthesis - lacto and neolacto series; Glycosphingolipid biosynthesis - globo and isoglobo series; Glycosphingolipid biosynthesis - ganglio series; Pyruvate metabolism; Glyoxylate and dicarboxylate metabolism; Propanoate metabolism; Butanoate metabolism; C5-Branched dibasic acid metabolism; One carbon pool by folate; Carbon fixation by Calvin cycle; Thiamine metabolism; Riboflavin metabolism; Vitamin B6 metabolism; Nicotinate and nicotinamide metabolism; Pantothenate and CoA biosynthesis; Biotin metabolism; Lipoic acid metabolism; Folate biosynthesis; Porphyrin metabolism; Terpenoid backbone biosynthesis; Monoterpenoid biosynthesis; Diterpenoid biosynthesis; Brassinosteroid biosynthesis; Carotenoid biosynthesis; Zeatin biosynthesis; Sesquiterpenoid and triterpenoid biosynthesis; Nitrogen metabolism; Sulfur metabolism; Phenylpropanoid biosynthesis; Flavonoid biosynthesis; Isoflavonoid biosynthesis; Flavone and flavonol biosynthesis; Isoquinoline alkaloid biosynthesis; Tropane, piperidine and pyridine alkaloid biosynthesis; Betalain biosynthesis; Glucosinolate biosynthesis; Biosynthesis of various plant secondary metabolites; Biosynthesis of unsaturated fatty acids
